One subsystem of Shewanella_frigidimarina_NCIMB_400_SEED_model (yw595/SEED), a genome-scale metabolic model of Shewanella frigidimarina NCIMB 400: 5 reactions and 3 genes.

1. 4-amino-5-hydroxymethyl-2-methylpyrimidine synthetase
   H2O + AIR ⇌ 0.5 O2 + Phosphate + 2 H+ + Glycolaldehyde + Toxopyrimidine  (cytosol)
   Genes: peg.2130

2. ATP:4-amino-5-hydroxymethyl-2-methylpyrimidine 5-phosphotransferase, EC 2.7.1.49
   ATP + Toxopyrimidine ⇌ ADP + 4-Amino-5-phosphomethyl-2-methylpyrimidine  (cytosol)
   Genes: peg.2129

3. ATP:4-amino-2-methyl-5-phosphomethylpyrimidine phosphotransferase, EC 2.7.4.7
   ATP + 4-Amino-5-phosphomethyl-2-methylpyrimidine ⇌ ADP + 4-Amino-2-methyl-5-diphosphomethylpyrimidine  (cytosol)
   Genes: peg.2129

4. 2-Methyl-4-amino-5-hydroxymethylpyrimidine-diphosphate:4-methyl-5-, EC 2.5.1.3
   H+ + 4-Methyl-5--2-phosphoethyl-thiazole + 4-Amino-2-methyl-5-diphosphomethylpyrimidine ⇌ PPi + Thiamine phosphate  (cytosol)
   Genes: peg.2129

5. ATP:thiamin-phosphate phosphotransferase, EC 2.7.4.16
   ATP + Thiamine phosphate ⇌ ADP + TPP  (cytosol)
   Genes: peg.991

Genes: peg.2130, peg.2129, peg.991

Subsystem: Thiamin biosynthesis